AA6 (Toepfer-Lab/C7-maize-syncom): Nucleotides and nucleic acids
Organism: an organism or community that the file does not name
3 reactions and 2 genes.
The model file names no subsystems; reactions are grouped by the subsystem or pathway that their identifiers have in BiGG, VMH, KEGG or MetaCyc, so a group may be only a fragment of its pathway.

1. Deoxycytidine kinase (ADADir), EC 2.7.1.145, 2.7.1.213, 2.7.1.74
   ATP + Deoxycytidine -> ADP + DCMP + H+  (cytosol)

2. Deoxyinosine kinase (DINSK)
   ATP + Deoxyinosine -> ADP + DIMP C10H12N4O7P + H+  (cytosol)
   Genes: WP_079216811.1

3. Uricase (URIC), EC 1.7.3.3
   2 H2O + O2 + Urate -> Allantoin + CO2 + Hydrogen peroxide  (cytosol)
   Genes: WP_079217989.1

Genes: WP_079216811.1, WP_079217989.1